Soybean_GSMM (LucianaMartins26/DielModels): anthocyanidin modification (Arabidopsis)
Organism: an organism or community that the file does not name
8 reactions and 12 genes.
The model file names no subsystems; reactions are grouped by the subsystem or pathway that their identifiers have in BiGG, VMH, KEGG or MetaCyc, so a group may be only a fragment of its pathway.

reaction | equation | compartment | EC | gene rule | PMID
RXN-15326_c: cyanidin 3-O-glucoside 2-O"-xylosyltransferase | cyanidin-3-O-β-D-glucoside + UDP-α-D-xylose → cyanidin 3-O-[2"-O-(xylosyl) glucoside + UDP | cytosol | - | GN7V-56652 | -
RXN-15329_c: cyanidin 3-O-glucoside-(2"-O-xyloside) 6"-O-acyltransferase | cyanidin 3-O-[2"-O-(xylosyl) glucoside + 4-coumaryl-CoA → coenzyme A + cyanidin 3-O-[2"-O-xylosyl) 6"-O-(p-coumaroyl) glucoside | cytosol | - | GN7V-52027 or GN7V-63969 or GN7V-45154 or GN7V-57170 or GN7V-54216 or GN7V-56186 or GN7V-49967 or GN7V-54982 or GN7V-47536 or GN7V-59174 or GN7V-40650 | -
RXN-15330_c: cyanidin 3-O-[2"-O-(xylosyl)-6"-O-(p-coumaroyl) glucoside] 5-O-glucosyltransferase | UDP-α-D-glucose + cyanidin 3-O-[2"-O-xylosyl) 6"-O-(p-coumaroyl) glucoside → cyanidin 3-O-[2"-O-(xylosyl)-6"-O-(p-coumaroyl) glucoside] 5-O-glucoside + H+ + UDP | cytosol | - | - | -
RXN-15331_c: cyanidin 3-O-[2"-O-(xylosyl)-6"-O-(p-coumaroyl) glucoside] 5-O-glucoside malonyltransferase | cyanidin 3-O-[2"-O-(xylosyl)-6"-O-(p-coumaroyl) glucoside] 5-O-glucoside + malonyl-CoA + H+ → coenzyme A + cyanidin 3-O-[2"-O-(xylosyl)-6"-O-(p-coumaroyl) glucoside] 5-O-malonylglucoside | cytosol | - | - | -
RXN-15332_c: cyanidin 3-O-[2"-O-(2"'-O-(sinapoyl) xylosyl) 6"-O-(p-coumaroyl) glucoside] 5-O-[6""-O-(malonyl) glucoside] sinapoyltransferase | 1-O-sinapoyl-β-D-glucose + cyanidin 3-O-[2"-O-(xylosyl)-6"-O-(p-coumaroyl) glucoside] 5-O-malonylglucoside → cyanidin 3-O-[2"-O-(2"'-O-(sinapoyl) xylosyl) 6"-O-(p-coumaroyl) glucoside] 5-O-[6""-O-(malonyl) glucoside + β-D-glucose | cytosol | - | - | -
RXN-15333_c: cyanidin 3-O-[2"-O-(2"'-O-(sinapoyl) xylosyl) 6"-O-(p-O-(glucosyl)-p-coumaroyl) glucoside] 5-O-[6""-O-(malonyl) glucoside] acylglucose glucosyltransferase | 1-O-sinapoyl-β-D-glucose + cyanidin 3-O-[2"-O-(2"'-O-(sinapoyl) xylosyl) 6"-O-(p-coumaroyl) glucoside] 5-O-[6""-O-(malonyl) glucoside → cyanidin 3-O-[2"-O-(2"'-O-(sinapoyl) xylosyl) 6"-O-(p-O-(glucosyl)-p-coumaroyl) glucoside] 5-O-[6""-O-(malonyl) glucoside + H+ + sinapate | cytosol | - | - | -
RXN-15327_c: cyanidin 3-O-glucoside-p-coumaroyltransferase | cyanidin-3-O-β-D-glucoside + 4-coumaryl-CoA + H+ → coenzyme A + cyanidin 3-O-p-coumaroylglucoside | cytosol | - | GN7V-52027 or GN7V-63969 or GN7V-45154 or GN7V-57170 or GN7V-54216 or GN7V-56186 or GN7V-49967 or GN7V-54982 or GN7V-47536 or GN7V-59174 or GN7V-40650 | -
RXN-15328_c: cyanidin 3-O-p-coumaroylglucoside 2-O"-xylosyltransferase | cyanidin 3-O-p-coumaroylglucoside + UDP-α-D-xylose → cyanidin 3-O-[2"-O-xylosyl) 6"-O-(p-coumaroyl) glucoside + H+ + UDP | cytosol | - | GN7V-56652 | -